One subsystem of SRR9275141.asm1 (Gibbons-Lab/2021_microbiome_course_data), a genome-scale metabolic model of an organism or community that the file does not name: 48 reactions and 30 genes.
The model file names no subsystems; reactions are grouped by the subsystem or pathway that their identifiers have in BiGG, VMH, KEGG or MetaCyc, so a group may be only a fragment of its pathway.

reaction | equation | compartment | EC | gene rule | PMID
L arabinitol transport via passive diffusion | L Arabinitol [extracellular space] <=> L Arabinitol [cytosol] | several | - | - | -
4 aminobutyrate reversible transport in via proton symport | 4-Aminobutanoate [extracellular space] + H+ [extracellular space] => 4-Aminobutanoate [cytosol] + H+ [cytosol] | several | - | k141_38_39 | -
Acetaldehyde reversible transport | Acetaldehyde [extracellular space] <=> Acetaldehyde [cytosol] | several | - | none (spontaneous) | -
N-acetyl-D-mannosamine transport via PTS | N-Acetyl-D-mannosamine [extracellular space] + Phosphoenolpyruvate [cytosol] => N-Acetyl-D-mannosamine 6-phosphate [cytosol] + Pyruvate [cytosol] | several | - | k141_45_49 | -
N-acetylneuraminate proton symport | N-Acetylneuraminate [extracellular space] + H+ [extracellular space] => N-Acetylneuraminate [cytosol] + H+ [cytosol] | several | - | k141_26_120 | -
2 oxoglutarate reversible transport via symport | 2-Oxoglutarate [extracellular space] + H+ [extracellular space] => 2-Oxoglutarate [cytosol] + H+ [cytosol] | several | - | k141_59_23 | -
L alanine reversible transport via proton symport | L-Alanine [extracellular space] + H+ [extracellular space] => L-Alanine [cytosol] + H+ [cytosol] | several | - | k141_12_36 | -
Alanine-Sodium symporter | L-Alanine [extracellular space] + Sodium [extracellular space] => L-Alanine [cytosol] + Sodium [cytosol] | several | - | k141_12_36 or k141_31_65 or k141_42_172 | -
L arganine reversible transport via proton symport | L-Arginine [extracellular space] + H+ [extracellular space] => L-Arginine [cytosol] + H+ [cytosol] | several | - | k141_38_39 or k141_42_172 | -
ARGtiDF | L-Arginine [extracellular space] <=> L-Arginine [cytosol] | several | - | k141_31_65 or k141_42_172 | -
Benzoate transport (diffusion) | Benzoate [extracellular space] <=> Benzoate [cytosol] | several | - | none (spontaneous) | -
CAATPS | ATP [cytosol] + 2 Calcium [cytosol] + H2O [cytosol] => ADP [cytosol] + 2 Calcium [extracellular space] + H+ [extracellular space] + Phosphate [cytosol] | several | - | k141_42_60 | -
CO2 transporter via diffusion | CO2 [extracellular space] <=> CO2 [cytosol] | several | - | none (spontaneous) | -
Deoxyribose transport via ABC system | ATP [cytosol] + Deoxyribose [extracellular space] + H2O [cytosol] => ADP [cytosol] + Deoxyribose [cytosol] + H+ [cytosol] + Phosphate [cytosol] | several | - | k141_14_77 and k141_59_1 and k141_59_4 | -
Ethanolamine transport via diffusion  extracellular | Ethanolamine [extracellular space] <=> Ethanolamine [cytosol] | several | - | - | -
Iron  II  transport | Fe2+ [extracellular space] => Fe2+ [cytosol] | several | - | k141_8_41 | -
Transport of N-Formimidoyl-L-Glutamate | N-Formimidoyl-L-glutamate [cytosol] <=> N-Formimidoyl-L-glutamate [extracellular space] | several | - | - | -
Formate transport via diffusion | Formate [cytosol] => Formate [extracellular space] | several | - | k141_42_51 | -
Glycoaldehydye reversible transport | Glycolaldehyde [extracellular space] <=> Glycolaldehyde [cytosol] | several | - | - | -
Glyceraldehyde facilitated diffusion | D-Glyceraldehyde [extracellular space] <=> D-Glyceraldehyde [cytosol] | several | - | k141_45_50 | -
Glycolate transport via diffusion | Glycolate [extracellular space] <=> Glycolate [cytosol] | several | - | - | -
Glycerol transport via channel | Glycerol [cytosol] <=> Glycerol [extracellular space] | several | - | k141_45_50 | -
Glycine reversible transport via proton symport | Glycine [extracellular space] + H+ [extracellular space] => Glycine [cytosol] + H+ [cytosol] | several | - | k141_12_36 or k141_12_40 | -
Guanine reversible transport via proton symport | Guanine [extracellular space] + H+ [extracellular space] => Guanine [cytosol] + H+ [cytosol] | several | - | k141_37_7 | -
H2O transport via diffusion | H2O [extracellular space] <=> H2O [cytosol] | several | - | k141_42_223 or k141_45_50 (can also be spontaneous) | -
Hypoxanthine reversible transport via proton symport | H+ [extracellular space] + Hypoxanthine [extracellular space] => H+ [cytosol] + Hypoxanthine [cytosol] | several | - | k141_37_7 | -
Potassium reversible transport  via proton symport | H+ [extracellular space] + Potassium [extracellular space] => H+ [cytosol] + Potassium [cytosol] | several | - | k141_42_68 or k141_42_69 or (k141_42_68 and k141_42_69) | -
L lysine reversible transport via proton symport | H+ [extracellular space] + L-Lysine [extracellular space] => H+ [cytosol] + L-Lysine [cytosol] | several | - | k141_38_39 | -
LYStiDF | L-Lysine [extracellular space] <=> L-Lysine [cytosol] | several | - | k141_31_65 or k141_38_39 or k141_42_172 or k141_42_199 | -
Maltotetraose transport via ABC system | ATP [cytosol] + H2O [cytosol] + Maltotetraose [extracellular space] => ADP [cytosol] + H+ [cytosol] + Maltotetraose [cytosol] + Phosphate [cytosol] | several | 3.6.3 | k141_14_132 | -
Maltose transport in via proton symport | H+ [extracellular space] + Maltose [extracellular space] => H+ [cytosol] + Maltose [cytosol] | several | - | k141_26_120 | -
D mannose transport in via proton symport | H+ [extracellular space] + D-Mannose [extracellular space] => H+ [cytosol] + D-Mannose [cytosol] | several | - | k141_14_140 or k141_15_18 or k141_26_120 or k141_5_15 | -
Sodium proton antiporter  HNA is 11 | H+ [extracellular space] + Sodium [cytosol] => H+ [cytosol] + Sodium [extracellular space] | several | - | k141_36_102 or k141_6_11 | -
Nicotinamide acid uptake | Nicotinamide [extracellular space] <=> Nicotinamide [cytosol] | several | - | - | -
Ammonia reversible transport | Ammonium [extracellular space] <=> Ammonium [cytosol] | several | - | k141_45_25 | -
Phenylacetaldehyde transport  extracellular | Phenylacetaldehyde [cytosol] <=> Phenylacetaldehyde [extracellular space] | several | - | - | -
Heme transport | Protoheme [extracellular space] <=> Protoheme [cytosol] | several | - | - | -
Phosphate reversible transport via symport | H+ [extracellular space] + Phosphate [extracellular space] => H+ [cytosol] + Phosphate [cytosol] | several | - | k141_36_60 | -
L proline reversible transport via proton symport | H+ [extracellular space] + L-Proline [extracellular space] => H+ [cytosol] + L-Proline [cytosol] | several | - | k141_12_40 or k141_30_56 or k141_59_23 | -
Na+/Proline-L symporter | Sodium [extracellular space] + L-Proline [extracellular space] => Sodium [cytosol] + L-Proline [cytosol] | several | - | k141_30_56 | -
Spermidine transport in via proton antiport | H+ [extracellular space] + Spermidine [cytosol] => H+ [cytosol] + Spermidine [extracellular space] | several | - | - | -
Sucrose transport in via proton symport | H+ [extracellular space] + Sucrose [extracellular space] => H+ [cytosol] + Sucrose [cytosol] | several | - | k141_26_120 | -
Uracil transport via facilated diffusion | Uracil [extracellular space] <=> Uracil [cytosol] | several | - | k141_36_66 | -
Urea transport via facilitate diffusion | Urea [extracellular space] <=> Urea [cytosol] | several | - | k141_45_50 | -
D xylose reversible transport | D-Xylose [extracellular space] <=> D-Xylose [cytosol] | several | - | k141_5_15 | -
Ornithine transport via diffusion | Ornithine [extracellular space] <=> Ornithine [cytosol] | several | - | k141_31_65 or k141_42_172 | -
Putrescine/ornithine antiporter | Ornithine [cytosol] + Putrescine [extracellular space] <=> Ornithine [extracellular space] + Putrescine [cytosol] | several | - | k141_31_65 | -
Orntithine reversible transport in via proton symport | H+ [extracellular space] + Ornithine [extracellular space] => H+ [cytosol] + Ornithine [cytosol] | several | - | k141_38_39 | -

Genes: k141_38_39, k141_45_49, k141_26_120, k141_59_23, k141_12_36, k141_31_65, k141_42_172, k141_42_60, k141_14_77, k141_59_1, k141_59_4, k141_8_41, k141_42_51, k141_45_50, k141_12_40, k141_37_7, k141_42_223, k141_42_68, k141_42_69, k141_42_199, k141_14_132, k141_14_140, k141_15_18, k141_5_15, k141_36_102, k141_6_11, k141_45_25, k141_36_60, k141_30_56, k141_36_66

Subsystem: Transport, extracellular